Leukotriene metabolism in Homo sapiens
Subsystem of Results_IEM_Recon3DStar (opencobra/COBRA.papers), a genome-scale metabolic model of Homo sapiens. It holds 3 reactions and 9 genes.

1. Leukotriene-C4 Synthase (_HMR_1081)
   Leukotriene A4 cytosol + Reduced glutathione => Leukotriene C4 ER  (cytosol)
   Genes: LTC4S
   Note: Added during debugging the metabolomic data sets, to enable their uptake by kidney only, and not other organs.

2. Gamma-Glutamyltransferase (_HMR_1084)
   H+ + Leukotriene C4 ER => Leukotriene D4 ER + 5-L-Gamma-Glutamyl Amino Acid  (d)
   Genes: GGT5 or GGT1 or GGT7 or GGT6 or GGT3P
   Evidence: PMID 9831619, 5555776, 23104810
   Note: Energy required for efflux of long chain fatty acids. We surmised that E. coli already possesses the ability to secrete FFA via native drug efflux pumps or other transport machinery and sought to identify the genes responsible in this study such that they could be overexpressed to allow improved production of FFA.

3. Carbonyl Reductase (NADPH) (_HMR_1280)
   NADP+ + 10,11-dihydro-12-epi-leukotriene B4 <=> H+ + NADPH + 10,11-dihydro-12-oxo-LTB4  (cytosol)
   Genes: DHRS4 or CBR1 or CBR3
   Evidence: PMID 15317907
   Note: Vanillylmandelic acid is instead formed in the liver by oxidation of 3-methoxy-4-hydroxyphenylglycol catalyzed by alcohol and aldehyde dehydrogenases. Compared to intraneuronal deamination, extraneuronal O-methylation of norepinephrine and epinephrine to metanephrines represent minor pathways of metabolism. The single largest source of metanephrines is the adrenal medulla. Similarly, pheochromocytoma tumor cells produce large amounts of metanephrines from catecholamines leaking from stores. Thus, these metabolites are particularly useful for detecting pheochromocytomas. The large contribution 

Genes: LTC4S, GGT5, GGT1, GGT7, GGT6, GGT3P, DHRS4, CBR1, CBR3